Riboflavin metabolism in Zea mays
Subsystem of Evidenced-Zma-Model_SEED_model (cropsinsilico/tissue-specific-FBA-models), a genome-scale metabolic model of Zea mays. It holds 24 reactions and 40 genes.
The model file names no subsystems; reactions are grouped by the subsystem or pathway that their identifiers have in BiGG, VMH, KEGG or MetaCyc, so a group may be only a fragment of its pathway.

reaction | equation | compartment | EC | gene rule | PMID
FAD nucleotidohydrolase | H2O + FAD => AMP + FMN + 2 H+ | cytosol_0 | 3.6.1.9 | GRMZM5G819999_T02.CDS or GRMZM2G033634_T02.CDS or GRMZM2G033634_T04.CDS or GRMZM2G033634_T07.CDS or GRMZM2G033634_T06.CDS or GRMZM2G033634_T03.CDS or GRMZM2G033634_T01.CDS or GRMZM5G819999_T01.CDS or GRMZM2G033634_T05.CDS | -
ATP:FMN adenylyltransferase | ATP + FMN <=> PPi + FAD | cytosol_0 | 2.7.7.2 | GRMZM2G381933_T04.CDS or GRMZM2G381933_T01.CDS or GRMZM2G145792_T01.CDS or GRMZM2G149609_T01.CDS or GRMZM2G381933_T02.CDS or GRMZM2G381933_T03.CDS | -
Riboflavin-5-phosphate phosphohydrolase (acid optimum) | H2O + FMN <=> Riboflavin + Phosphate | cytosol_0 | 3.1.3.- | GRMZM2G135586_T01.CDS | -
6 7-Dimethyl-8-1-D-ribityllumazine 6 7-dimethyl-8-1-D-ribityllumazine 2 3-butanediyltransferase | 2 6-7-Dimethyl-8--1-D-ribityllumazine + H+ <=> Riboflavin + 4--1-D-Ribitylamino-5-aminouracil | cytosol_0 | 2.5.1.9 | GRMZM2G097820_T03.CDS or GRMZM2G097820_T02.CDS or GRMZM2G097820_T01.CDS | -
ATP:riboflavin 5'-phosphotransferase | Riboflavin + ATP => ADP + FMN + H+ | cytosol_0 | 2.7.1.26 | GRMZM2G027115_T01.CDS or GRMZM2G135586_T01.CDS or GRMZM2G027115_T02.CDS or GRMZM2G027115_T03.CDS | -
5-amino-6-D-ribitylaminouracil butanedionetransferase | 3-4-dihydroxy-2-butanone4-phosphate + 4--1-D-Ribitylamino-5-aminouracil <=> Phosphate + 6-7-Dimethyl-8--1-D-ribityllumazine + 2 H2O + H+ | cytosol_0 | 2.5.1.78 | GRMZM2G033219_T02.CDS or GRMZM2G143480_T01.CDS or GRMZM2G033219_T01.CDS or GRMZM2G143480_T03.CDS or GRMZM2G143480_T04.CDS or GRMZM2G143480_T02.CDS | -
pyrimidine phosphatase | Phosphate + 4--1-D-Ribitylamino-5-aminouracil => 5-Amino-6--5-phosphoribitylaminouracil + H2O | cytosol_0 | 3.1.3.- | unknown gene | -
5-amino-6-(5-phosphoribitylamino)uracil:NADP+ 1'-oxidoreductase | 5-Amino-6--5-phosphoribitylaminouracil + NADP <=> NADPH + H+ + 5-Amino-6--5-phosphoribosylaminouracil | cytosol_0 | 1.1.1.193 | GRMZM2G090068_T01.CDS | -
2 5-Diamino-6-hydroxy-4-5-phosphoribosylamino-pyrimidine 2-aminohydrolase | 2,5-Diamino-6-(5'-phosphoribosylamino)-4-pyrimidineone + H2O + H+ <=> 5-Amino-6--5-phosphoribosylaminouracil + NH3 | cytosol_0 | 3.5.4.26 | GRMZM2G090068_T01.CDS or GRMZM2G320099_T01.CDS | -
FAD pyrophosphatase d0 | H2O + FAD => AMP + FMN + 2 H+ | plastid_0 | 3.6.1.18 | GRMZM2G033634_T06.CDS or GRMZM2G033634_T07.CDS or GRMZM2G033634_T02.CDS or GRMZM2G033634_T03.CDS or GRMZM2G033634_T01.CDS or GRMZM2G033634_T05.CDS or GRMZM2G033634_T04.CDS | -
ATP:FMN adenylyltransferase | FMN + ATP <=> PPi + FAD | plastid_0 | 2.7.7.2 | GRMZM2G381933_T04.CDS or GRMZM2G381933_T01.CDS or GRMZM2G145792_T01.CDS or GRMZM2G149609_T01.CDS or GRMZM2G381933_T02.CDS or GRMZM2G381933_T03.CDS | -
FMN hydrolase d0 | H2O + FMN <=> Phosphate + Riboflavin | plastid_0 | 3.1.3.-, 3.1.3.102, 3.1.3.2 | GRMZM2G135586_T01.CDS | -
ATP:riboflavin 5'-phosphotransferase | ATP + Riboflavin => FMN + H+ + ADP | plastid_0 | 2.7.1.26 | GRMZM2G027115_T01.CDS or GRMZM2G027115_T02.CDS or GRMZM2G027115_T03.CDS | -
GTP 7 8-8 9-dihydrolase diphosphate-forming | GTP + 3 H2O <=> 2,5-Diamino-6-(5'-phosphoribosylamino)-4-pyrimidineone + PPi + Formate + 3 H+ | cytosol_0 | 3.5.4.25 | GRMZM2G336908_T02.CDS or GRMZM2G336908_T01.CDS or GRMZM2G156803_T02.CDS or GRMZM2G086365_T01.CDS or GRMZM2G156803_T01.CDS or GRMZM2G103152_T01.CDS or GRMZM2G103152_T04.CDS or GRMZM2G103152_T02.CDS or GRMZM2G105466_T01.CDS or GRMZM2G103152_T03.CDS | -
D-ribulose 5-phosphate formate-lyase L-3 4-dihydroxybutan-2-one 4-phosphate-forming | D-Ribulose5-phosphate <=> Formate + 3-4-dihydroxy-2-butanone4-phosphate + H+ | cytosol_0 | 4.1.99.12 | GRMZM2G336908_T02.CDS or GRMZM2G336908_T01.CDS or GRMZM2G156803_T02.CDS or GRMZM2G086365_T01.CDS or GRMZM2G156803_T01.CDS or GRMZM2G103152_T01.CDS or GRMZM2G103152_T04.CDS or GRMZM2G103152_T02.CDS or GRMZM2G105466_T01.CDS or GRMZM2G103152_T03.CDS | -
2 5-diamino-6-5-phospho-D-ribitylaminopyrimidin-43H-one NAD 1-oxidoreductase | 2,5-Diamino-6-(5'-phosphoribosylamino)-4-pyrimidineone + H+ + NADH => 2,5-diamino-6-ribitylamino-4(3H)-pyrimidinone 5'-phosphate + NAD | cytosol_0 | 1.1.1.302 | unknown gene | -
2,5-diamino-6-(5-phospho-D-ribitylamino)pyrimidin-4(3H)-one 2-aminohydrolase | 2,5-diamino-6-ribitylamino-4(3H)-pyrimidinone 5'-phosphate + H2O + H+ => 5-Amino-6--5-phosphoribitylaminouracil + NH3 | cytosol_0 | 3.5.4.- | unknown gene | -
GTP 7,8-8,9-dihydrolase (diphosphate-forming) | GTP + 3 H2O => 2,5-Diamino-6-(5'-phosphoribosylamino)-4-pyrimidineone + PPi + Formate + 3 H+ | plastid_0 | 3.5.4.25 | GRMZM2G336908_T02.CDS or GRMZM2G336908_T01.CDS or GRMZM2G156803_T02.CDS or GRMZM2G086365_T01.CDS or GRMZM2G156803_T01.CDS or GRMZM2G103152_T01.CDS or GRMZM2G103152_T04.CDS or GRMZM2G103152_T02.CDS or GRMZM2G105466_T01.CDS or GRMZM2G103152_T03.CDS | -
2,5-Diamino-6-hydroxy-4-(5-phosphoribosylamino)-pyrimidine 2-aminohydrolase | 2,5-Diamino-6-(5'-phosphoribosylamino)-4-pyrimidineone + H2O + H+ => 5-Amino-6--5-phosphoribosylaminouracil + NH3 | plastid_0 | 3.5.4.26 | GRMZM2G090068_T01.CDS or GRMZM2G320099_T01.CDS | -
5-amino-6-5-phosphoribitylaminouracil NADP 1-oxidoreductase d0 | 5-Amino-6--5-phosphoribitylaminouracil + NADP <=> NADPH + H+ + 5-Amino-6--5-phosphoribosylaminouracil | plastid_0 | 1.1.1.193 | GRMZM2G090068_T01.CDS | -
3,4-Dihydroxy-2-butanone 4-phosphate synthase | D-Ribulose5-phosphate => Formate + 3-4-dihydroxy-2-butanone4-phosphate + H+ | plastid_0 | 4.1.99.12 | GRMZM2G336908_T02.CDS or GRMZM2G336908_T01.CDS or GRMZM2G156803_T02.CDS or GRMZM2G086365_T01.CDS or GRMZM2G156803_T01.CDS or GRMZM2G103152_T01.CDS or GRMZM2G103152_T04.CDS or GRMZM2G103152_T02.CDS or GRMZM2G105466_T01.CDS or GRMZM2G103152_T03.CDS | -
5-amino-6-(D-ribitylamino)uracil butanedionetransferase | 3-4-dihydroxy-2-butanone4-phosphate + 4--1-D-Ribitylamino-5-aminouracil <=> Phosphate + 6-7-Dimethyl-8--1-D-ribityllumazine + 2 H2O + H+ | plastid_0 | 2.5.1.78 | GRMZM2G033219_T02.CDS or GRMZM2G143480_T01.CDS or GRMZM2G033219_T01.CDS or GRMZM2G143480_T03.CDS or GRMZM2G143480_T04.CDS or GRMZM2G143480_T02.CDS | -
6,7-Dimethyl-8-(1-D-ribityl)lumazine:6,7-dimethyl-8-(1-D-ribityl) | 2 6-7-Dimethyl-8--1-D-ribityllumazine + H+ => Riboflavin + 4--1-D-Ribitylamino-5-aminouracil | plastid_0 | 2.5.1.9 | GRMZM2G097820_T03.CDS or GRMZM2G097820_T02.CDS or GRMZM2G097820_T01.CDS | -
5-amino-6-(5-phosphoribitylamino)uracil phosphatase | H2O + 5-Amino-6--5-phosphoribitylaminouracil => 4--1-D-Ribitylamino-5-aminouracil + Phosphate | plastid_0 | 3.1.3.-, 3.1.3.104 | unknown gene | -

Genes: GRMZM2G097820_T03.CDS, GRMZM2G097820_T02.CDS, GRMZM2G097820_T01.CDS, GRMZM5G819999_T02.CDS, GRMZM2G033634_T02.CDS, GRMZM2G033634_T04.CDS, GRMZM2G033634_T07.CDS, GRMZM2G033634_T06.CDS, GRMZM2G033634_T03.CDS, GRMZM2G033634_T01.CDS, GRMZM5G819999_T01.CDS, GRMZM2G033634_T05.CDS, GRMZM2G381933_T04.CDS, GRMZM2G381933_T01.CDS, GRMZM2G145792_T01.CDS, GRMZM2G149609_T01.CDS, GRMZM2G381933_T02.CDS, GRMZM2G381933_T03.CDS, GRMZM2G336908_T02.CDS, GRMZM2G336908_T01.CDS, GRMZM2G156803_T02.CDS, GRMZM2G086365_T01.CDS, GRMZM2G156803_T01.CDS, GRMZM2G103152_T01.CDS, GRMZM2G103152_T04.CDS, GRMZM2G103152_T02.CDS, GRMZM2G105466_T01.CDS, GRMZM2G103152_T03.CDS, GRMZM2G135586_T01.CDS, GRMZM2G027115_T01.CDS, GRMZM2G027115_T02.CDS, GRMZM2G027115_T03.CDS, GRMZM2G090068_T01.CDS, GRMZM2G320099_T01.CDS, GRMZM2G033219_T02.CDS, GRMZM2G143480_T01.CDS, GRMZM2G033219_T01.CDS, GRMZM2G143480_T03.CDS, GRMZM2G143480_T04.CDS, GRMZM2G143480_T02.CDS